One subsystem of PJ (cumbof/muODE), a genome-scale metabolic model of an organism or community that the file does not name: 8 reactions and 7 genes.

- H+ + H2CO3 <-> H2O + CO2 in the cytosol. carbonate hydro-lyase (carbon-dioxide-forming) (EC 4.2.1.1), encoded by CP102285_1_1548. KEGG R00132, R10092; MetaNetX MNXR100482.
- L-methylmalonyl-CoA <-> Succinyl-CoA in the cytosol. (R)-Methylmalonyl-CoA CoA-carbonylmutase (EC 5.4.99.2), encoded by CP102285_1_2412 and CP102285_1_2413. KEGG R00833; MetaNetX MNXR101661.
- ATP + H2CO3 + Propionyl-CoA -> Phosphate + H+ + ADP + D-methylmalonyl-CoA in the cytosol. Propanoyl-CoA:carbon-dioxide ligase (ADP-forming) (EC 6.4.1.3), encoded by CP102285_1_1876 or CP102285_1_3510 or CP102285_1_641. KEGG R01859; MetaNetX MNXR103100.
- L-methylmalonyl-CoA <-> D-methylmalonyl-CoA in the cytosol. Methylmalonyl-CoA epimerase (EC 5.1.99.1), no gene assigned. KEGG R02765; MetaNetX MNXR101657.
- Acetyl-CoA + carboxybiotin -> Malonyl-CoA + BIOT in the cytosol. Acetyl-CoA carbon-dioxide ligase (EC 2.1.3.15), no gene assigned.
- 4 H+ + ATP + H2CO3 + Butyryl-CoA -> Phosphate + ADP + Ethylmalonyl-CoA in the cytosol. butanoyl-CoA:carbon-dioxide ligase (ADP-forming) (EC 6.4.1.3), encoded by CP102285_1_1876 or CP102285_1_3510 or CP102285_1_641. KEGG R08924; MetaNetX MNXR112415.
- ATP + H2CO3 + Holo-[carboxylase] -> Phosphate + H+ + ADP + Carboxybiotin-carboxyl-carrier protein in the cytosol. biotin-carboxyl-carrier-protein:carbon-dioxide ligase (ADP-forming) (EC 6.3.4.14), encoded by CP102285_1_3508. KEGG R04385; MetaNetX MNXR96330.
- Acetyl-CoA + Carboxybiotin-carboxyl-carrier protein -> Malonyl-CoA + Holo-[carboxylase] in the cytosol. Acetyl-CoA:carbon-dioxide ligase (ADP-forming) (EC 2.1.3.15), no gene assigned. KEGG R04386; MetaNetX MNXR95220.

Genes: CP102285_1_1548, CP102285_1_2412, CP102285_1_2413, CP102285_1_1876, CP102285_1_3510, CP102285_1_641, CP102285_1_3508

Subsystem: 3-hydroxypropanoate cycle